SRR9205560.asm1 (Gibbons-Lab/2021_microbiome_course_data): Central Metabolism
Organism: an organism or community that the file does not name
8 reactions and 10 genes.
The model file names no subsystems; reactions are grouped by the subsystem or pathway that their identifiers have in BiGG, VMH, KEGG or MetaCyc, so a group may be only a fragment of its pathway.

1. 1,3-propanediol dehydrogenase, EC 1.1.1.202
   3-Hydroxypropanal + H+ + NADH ⇌ 1,3-Propanediol + NAD+  (cytosol)
   Genes: k141_125_419

2. Glycerol-3-phosphate dehydrogenase (FAD), EC 1.1.5.3, 1.1.99.5
   FAD + Glycerol 3-phosphate ⇌ Dihydroxyacetone phosphate + FADH2  (cytosol)
   Genes: k141_125_317

3. Isobutyryl-CoA mutase, EC 5.4.99.13
   Butanoyl-CoA ⇌ Isobutyryl-CoA  (cytosol)
   Genes: k141_61_10

4. Inositol 2-dehydrogenase, EC 1.1.1.18
   Myo-Inositol + NAD+ → 2-Inosose + H+ + NADH  (cytosol)
   Genes: k141_52_210

5. 3-oxoacid CoA-transferase (Succinyl-CoA: acetoacetate), EC 2.8.3.5
   Acetoacetate + Succinyl-CoA ⇌ Acetoacetyl-CoA + Succinate  (cytosol)
   Genes: k141_156_205

6. Fumarate reductase / succinate dehydrogenase (irreversible) (periplasmic, membrane potential dissipating)
   2 H+ [periplasm] + Menaquinone 8 [cytosol] + Succinate [cytosol] → Fumarate [cytosol] + 2 H+ [cytosol] + Menaquinol 8 [cytosol]
   Genes: k141_73_24 or (k141_52_122 and k141_52_123 and k141_52_124)

7. Pyruvate,phosphate dikinase., EC 2.7.9.1
   ATP + Phosphate + Pyruvate → AMP + H+ + Phosphoenolpyruvate + Diphosphate  (cytosol)
   Genes: k141_137_254

8. Vinylacetyl-CoA Delta-isomerase, EC 5.3.3.3
   Vinylacetyl-CoA ⇌ Crotonoyl-CoA  (cytosol)

Genes: k141_125_419, k141_73_24, k141_52_122, k141_52_123, k141_52_124, k141_125_317, k141_61_10, k141_52_210, k141_156_205, k141_137_254